Cardiolipin Biosynthesis CL(a-13:0/i-14:0/i-16:0/a-15:0) (SMP0046080, PW046986)

Organism: Homo sapiens
Category: Disease

Description:
Cardiolipin (CL) is an important component of the inner mitochondrial membrane where it constitutes about 20% of the total lipid composition. It is essential for the optimal function of numerous enzymes that are involved in mitochondrial energy metabolism. (Wikipedia) Cardiolipin biosynthesis occurs mainly in the mitochondria, but there also exists an alternative synthesis route for CDP-diacylglycerol that takes place in the endoplasmic reticulum. This second route may supplement this pathway. All membrane-localized enzymes are coloured dark green in the image. First, dihydroxyacetone phosphate (or glycerone phosphate) from glycolysis is used by the cytosolic enzyme glycerol-3-phosphate dehydrogenase [NAD(+)] to synthesize sn-glycerol 3-phosphate. Second, the mitochondrial outer membrane enzyme glycerol-3-phosphate acyltransferase esterifies an acyl-group to the sn-1 position of sn-glycerol 3-phosphate to form 1-acyl-sn-glycerol 3-phosphate (lysophosphatidic acid or LPA). Third, the enzyme 1-acyl-sn-glycerol-3-phosphate acyltransferase converts LPA into phosphatidic acid (PA or 1,2-diacyl-sn-glycerol 3-phosphate) by esterifying an acyl-group to the sn-2 position of the glycerol backbone. PA is then transferred to the inner mitochondrial membrane to continue cardiolipin synthesis. Fourth, magnesium-dependent phosphatidate cytidylyltransferase catalyzes the conversion of PA into CDP-diacylglycerol. Fifth, CDP-diacylglycerol--glycerol-3-phosphate 3-phosphatidyltransferase synthesizes phosphatidylglycerophosphate (PGP). Sixth, phosphatidylglycerophosphatase and protein-tyrosine phosphatase dephosphorylates PGP to form phosphatidylglycerol (PG). Last, cardiolipin synthase catalyzes the synthesis of cardiolipin by transferring a phosphatidyl group from a second CDP-diacylglycerol to PG. It requires a divalent metal cation cofactor. Newly synthesized cardiolipins undergo remodeling, a process carried out by the enzyme tafazzin. A mutated tafazzin gene disrupts this post-synthetic remodeling and causes Barth syndrome (BTHS), an X-linked human disease (PMID: 16973164). BTHS patients seem to lack acyl specificity and consequently, many potential cardiolipin species can exist (PMID: 16226238).

Proteins:
Phosphatidate cytidylyltransferase 2 (CDS2, O95674); Cardiolipin synthase (CRLS1, Q9UJA2); CDP-diacylglycerol--glycerol-3-phosphate 3-phosphatidyltransferase, mitochondrial (PGS1, Q32NB8); Glycerol-3-phosphate acyltransferase 1, mitochondrial (GPAM, Q9HCL2); Glycerol-3-phosphate dehydrogenase [NAD(+)], cytoplasmic (GPD1, P21695); Phosphatidylglycerophosphatase and protein-tyrosine phosphatase 1 (PTPMT1, Q8WUK0); 1-acyl-sn-glycerol-3-phosphate acyltransferase epsilon (AGPAT5, Q9NUQ2)

Metabolites:
Anteisotridecanoyl-CoA; CDP-DG(a-13:0/i-14:0); CDP-DG(i-16:0/a-15:0); CL(a-13:0/i-14:0/i-16:0/a-15:0); Coenzyme A; Cytidine monophosphate; Cytidine triphosphate; Dihydroxyacetone phosphate; Glycerol 3-phosphate; Hydrogen Ion; Isotetradecanoyl-CoA; LPA(a-13:0/0:0); NAD; NADH; PA(a-13:0/i-14:0); PG(a-13:0/i-14:0); PGP(a-13:0/i-14:0); Phosphate; Pyrophosphate; Water

Reactions:
1. NADH + Dihydroxyacetone phosphate + Hydrogen Ion => NAD + Glycerol 3-phosphate; enzyme: Glycerol-3-phosphate dehydrogenase [NAD(+)], cytoplasmic (GPD1)
2. Anteisotridecanoyl-CoA + Glycerol 3-phosphate => Coenzyme A + LPA(a-13:0/0:0); enzyme: Glycerol-3-phosphate acyltransferase 1, mitochondrial (GPAM)
3. LPA(a-13:0/0:0) + Isotetradecanoyl-CoA => Coenzyme A + PA(a-13:0/i-14:0); enzyme: 1-acyl-sn-glycerol-3-phosphate acyltransferase epsilon (AGPAT5)
4. Cytidine triphosphate + PA(a-13:0/i-14:0) => CDP-DG(a-13:0/i-14:0) + Pyrophosphate; enzyme: Phosphatidate cytidylyltransferase 2 (CDS2); EC 2.7.7.41
5. CDP-DG(a-13:0/i-14:0) + Glycerol 3-phosphate => Cytidine monophosphate + PGP(a-13:0/i-14:0); enzyme: CDP-diacylglycerol--glycerol-3-phosphate 3-phosphatidyltransferase, mitochondrial (PGS1); EC 2.7.8.5
6. Water + PGP(a-13:0/i-14:0) => PG(a-13:0/i-14:0) + Phosphate; enzyme: Phosphatidylglycerophosphatase and protein-tyrosine phosphatase 1 (PTPMT1)
7. PG(a-13:0/i-14:0) + CDP-DG(i-16:0/a-15:0) => Cytidine monophosphate + CL(a-13:0/i-14:0/i-16:0/a-15:0); enzyme: Cardiolipin synthase (CRLS1)

Linked pathways:
Glycolysis via Dihydroxyacetone phosphate

References:
PMID 16678169, PMID 21173190, PMID 22409430, PMID 18238778, PMID 16460752, PMID 24549054, PMID 7772607, PMID 14702039, PMID 17974005